Aminoacyl-tRNA biosynthesis in Homo sapiens
Subsystem of Generic genome-scale metabolic model of Homo sapiens (QuantitativeBiology/ai-hackathon-humangem), a genome-scale metabolic model of Homo sapiens. It holds 21 reactions and 21 genes.

1. L-Tyrosine:tRNA(Tyr) ligase (AMP-forming), EC 6.1.1.1
   ATP + tRNA(tyr) + tyrosine → AMP + L-tyrosyl-tRNA(tyr) + PPi  (cytosol)
   Genes: YARS1

2. L-Alanine:tRNA(Ala) ligase (AMP-forming), EC 6.1.1.7
   alanine + ATP + tRNA(ala) → AMP + L-alanyl-tRNA(ala) + PPi  (cytosol)
   Genes: AARS1

3. L-Arginine:tRNA(Arg) ligase (AMP-forming), EC 6.1.1.19
   arginine + ATP + tRNA(arg) → AMP + L-arginyl-tRNA(arg) + PPi  (cytosol)
   Genes: RARS1

4. L-Asparagine:tRNA(Asn) ligase (AMP-forming), EC 6.1.1.22
   asparagine + ATP + tRNA(asn) → AMP + L-asparaginyl-tRNA(asn) + PPi  (cytosol)
   Genes: NARS1

5. L-Aspartate:tRNA(Asp) ligase (AMP-forming), EC 6.1.1.12
   aspartate + ATP + tRNA(asp) → AMP + L-aspartyl-tRNA(asp) + PPi  (cytosol)
   Genes: DARS1

6. L-Cysteine:tRNA(Cys) ligase (AMP-forming), EC 6.1.1.16
   ATP + cysteine + tRNA(cys) → AMP + L-cysteinyl-tRNA(cys) + PPi  (cytosol)
   Genes: CARS1

7. L-Glutamine:tRNA(Gln) ligase (AMP-forming), EC 6.1.1.18
   ATP + glutamine + tRNA(gln) → AMP + L-glutaminyl-tRNA(gln) + PPi  (cytosol)
   Genes: QARS1

8. L-glutamate:tRNA(Glu) ligase (AMP-forming), EC 6.1.1.17
   ATP + glutamate + tRNA(glu) → AMP + L-glutamyl-tRNA(glu) + PPi  (cytosol)
   Genes: EPRS1

9. glycine:tRNA(Gly) ligase (AMP-forming), EC 6.1.1.14
   ATP + glycine + tRNA(gly) → AMP + glycyl-tRNA(gly) + PPi  (cytosol)
   Genes: GARS1

10. L-Histidine:tRNA(His) ligase (AMP-forming), EC 6.1.1.21
   ATP + histidine + tRNA(his) → AMP + L-histidyl-tRNA(his) + PPi  (cytosol)
   Genes: HARS1

11. L-Isoleucine:tRNA(Ile) ligase (AMP-forming), EC 6.1.1.5
   ATP + isoleucine + tRNA(ile) → AMP + L-isoleucyl-tRNA(ile) + PPi  (cytosol)
   Genes: IARS1

12. L-Leucine:tRNA(Leu) ligase (AMP-forming), EC 6.1.1.4
   ATP + leucine + tRNA(leu) → AMP + L-leucyl-tRNA(leu) + PPi  (cytosol)
   Genes: LARS1

13. L-lysine:tRNALys ligase (AMP-forming), EC 6.1.1.6
   ATP + lysine + tRNA(lys) → AMP + L-lysyl-tRNA(lys) + PPi  (cytosol)
   Genes: KARS1

14. L-Methionine:tRNAMet ligase (AMP-forming), EC 6.1.1.10
   ATP + methionine + tRNA(met) → AMP + L-methionyl-tRNA(met) + PPi  (cytosol)
   Genes: MARS1

15. 10-Formyltetrahydrofolate:L-methionyl-tRNA N-formyltransferase, EC 2.1.2.9
   10-formyl-THF + L-methionyl-tRNA(met) → N-formylmethionyl-tRNA + THF  (cytosol)
   Genes: MTFMT

16. L-Phenylalanine:tRNA(Ala) ligase (AMP-forming), EC 6.1.1.20
   ATP + phenylalanine + tRNA(phe) → AMP + L-phenylalanyl-tRNA(phe) + PPi  (cytosol)
   Genes: FARSB and FARSA

17. L-proline:tRNA(Pro) ligase (AMP-forming), EC 6.1.1.15
   ATP + proline + tRNA(pro) → AMP + L-prolyl-tRNA(pro) + PPi  (cytosol)
   Genes: EPRS1

18. L-Serine:tRNA(Ser) ligase (AMP-forming), EC 6.1.1.11
   ATP + serine + tRNA(ser) → AMP + L-seryl-tRNA(ser) + PPi  (cytosol)
   Genes: SARS1

19. L-Threonine:tRNA(Thr) ligase (AMP-forming), EC 6.1.1.3
   ATP + threonine + tRNA(thr) → AMP + L-threonyl-tRNA(thr) + PPi  (cytosol)
   Genes: TARS1

20. L-Tryptophan -tRNA(Trp) ligase (AMP-forming), EC 6.1.1.2
   ATP + tRNA(trp) + tryptophan → AMP + L-tryptophanyl-tRNA(trp) + PPi  (cytosol)
   Genes: WARS1

21. L-Valine:tRNAVal ligase (AMP-forming), EC 6.1.1.9
   ATP + tRNA(val) + valine → AMP + L-valyl-tRNA(val) + PPi  (cytosol)
   Genes: VARS1

Genes: YARS1, AARS1, RARS1, NARS1, DARS1, CARS1, QARS1, EPRS1, GARS1, HARS1, IARS1, LARS1, KARS1, MARS1, MTFMT, FARSB, FARSA, SARS1, TARS1, WARS1, VARS1